One subsystem of Path2Models BMID000000140694, a genome-scale metabolic model of Gemmatimonas aurantiaca (strain T-27 / DSM 14586 / JCM 11422 / NBRC 100505): 3 reactions and 6 genes.
The model assigns no subsystems; reactions are grouped by the KEGG pathway of their KEGG reaction, so a group may be only a fragment of its pathway. Arrows are two-way because the pipeline did not curate directions.

- 15(S)-HPETE(1-) + 2 glutathione ⇌ glutathione disulfide(2-) + H2O + 15(S)-HETE(1-) in the intracellular. Glutathione: 15-HPETE oxidoreductase (EC 1.11.1.9), encoded by GAU_1006.
- 2 glutathione + 5(S)-HPTE ⇌ glutathione disulfide(2-) + H2O + 5-hydroxy-6E,8Z,11Z,14Z-icosatetraenoate in the intracellular. Glutathione: 5-HPETE oxidoreductase (EC 1.11.1.9), encoded by GAU_1006.
- H(+) + an L-amino acid + leukotriene C4 ⇌ 5-L-glutamyl amino acid + leukotriene D4 in the intracellular. (5-Glutamyl)-peptide:amino-acid 5-glutamyltransferase (EC 2.3.2.2), encoded by GAU_0933 or GAU_2335 or MetaCyc_GI3W_945_MONOMER or MetaCyc_GI3W_2385_MONOMER or MetaCyc_GI3W_2768_MONOMER.

Subsystem: Arachidonic acid metabolism